One subsystem of Path2Models BMID000000140559, a genome-scale metabolic model of Gordonia bronchialis (strain ATCC 25592 / DSM 43247 / JCM 3198 / NCTC 10667): 26 reactions and 41 genes.
The model assigns no subsystems; reactions are grouped by the KEGG pathway of their KEGG reaction, so a group may be only a fragment of its pathway. Arrows are two-way because the pipeline did not curate directions.

1. oxalosuccinate carboxy-lyase (2-oxoglutarate-forming), EC 1.1.1.41, 1.1.1.42, 4.1.1.-
   H(+) + oxalatosuccinate(3-) <=> CO(2) + 2-oxoglutarate  (intracellular)
   Genes: Gbro_2518 or MetaCyc_GHJF_2551_MONOMER
   KEGG R00268

2. Isocitrate:NAD+ oxidoreductase (decarboxylating), EC 1.1.1.286, 1.1.1.41
   NAD(+) + isocitrate(3-) <=> NADH(2-) + CO(2) + 2-oxoglutarate  (intracellular)
   Genes: Gbro_2518
   KEGG R00709

3. 2-oxoglutarate:ferredoxin oxidoreductase (decarboxylating), EC 1.2.7.3
   2 H(+) + CO(2) + 2 reduced ferredoxin + succinyl-CoA(5-) <=> CoA + 2 oxidized ferredoxin + 2-oxoglutarate  (intracellular)
   Genes: Gbro_0745 or Gbro_1792 or Gbro_3074 or Gbro_4489
   KEGG R01197

4. R00621, EC 1.2.4.2
   2 H(+) + 2-oxoglutarate + Thiamine diphosphate <=> CO(2) + 3-Carboxy-1-hydroxypropyl-ThPP  (intracellular)
   Genes: Gbro_0745 or Gbro_1792 or Gbro_3074 or Gbro_4489
   KEGG R00621

5. R03316, EC 1.2.4.2
   [Dihydrolipoyllysine-residue succinyltransferase] S-succinyldihydrolipoyllysine + Thiamine diphosphate <=> 3-Carboxy-1-hydroxypropyl-ThPP + Enzyme N6-(lipoyl)lysine  (intracellular)
   Genes: Gbro_0745 or Gbro_1792 or Gbro_3074 or Gbro_4489
   KEGG R03316

6. R03270, EC 1.2.4.1
   H(+) + [Dihydrolipoyllysine-residue acetyltransferase] S-acetyldihydrolipoyllysine + Thiamine diphosphate <=> 2-Hydroxyethyl-ThPP + Enzyme N6-(lipoyl)lysine  (intracellular)
   Genes: Gbro_3119 or Gbro_0745 or Gbro_1792 or Gbro_4489
   KEGG R03270

7. pyruvate:thiamin diphosphate acetaldehydetransferase (decarboxylating), EC 1.2.4.1, 2.2.1.6, 4.1.1.1
   H(+) + H(+) + pyruvate + Thiamine diphosphate <=> CO(2) + 2-Hydroxyethyl-ThPP  (intracellular)
   Genes: Gbro_3119 or Gbro_1326 or Gbro_3229 or Gbro_3230 or Gbro_0745 or Gbro_1792 or Gbro_4489
   KEGG R00014

8. GTP:oxaloacetate carboxy-lyase (adding GTP;phosphoenolpyruvate-forming), EC 4.1.1.32
   H(+) + oxaloacetate + GTP <=> CO(2) + GDP(2-) + phosphoenolpyruvate  (intracellular)
   Genes: Gbro_4475 or Gbro_2367 or MetaCyc_GHJF_4516_MONOMER
   KEGG R00431

9. ITP:oxaloacetate carboxy-lyase (adding ITP; phosphoenolpyruvate-forming), EC 4.1.1.32, 4.1.1.49
   H(+) + CO(2) + phosphoenolpyruvate + IDP <=> ITP(3-) + oxaloacetate  (intracellular)
   Genes: Gbro_4475 or Gbro_2367
   KEGG R00726

10. Succinate:CoA ligase (IDP-forming), EC 6.2.1.4
   H(+) + phosphate + IDP + succinyl-CoA(5-) <=> CoA + succinate(2-) + ITP(3-)  (intracellular)
   Genes: Gbro_1341 or Gbro_1342
   KEGG R00727

11. Succinate:CoA ligase (ADP-forming), EC 6.2.1.4, 6.2.1.5
   ADP + phosphate + succinyl-CoA(5-) <=> CoA + succinate(2-) + ATP  (intracellular)
   Genes: Gbro_1341 or Gbro_1342
   KEGG R00405

12. Succinate:CoA ligase (GDP-forming), EC 6.2.1.4
   H(+) + CoA + succinate(2-) + GTP <=> GDP(2-) + phosphate + succinyl-CoA(5-)  (intracellular)
   Genes: Gbro_1341 or Gbro_1342
   KEGG R00432

13. succinyl-CoA:enzyme N6-(dihydrolipoyl)lysine S-succinyltransferase, EC 2.3.1.61
   dihydrolipoylprotein + succinyl-CoA(5-) <=> CoA + [Dihydrolipoyllysine-residue succinyltransferase] S-succinyldihydrolipoyllysine  (intracellular)
   Genes: Gbro_3074 or Gbro_0745 or Gbro_1792 or Gbro_4489
   KEGG R02570

14. Succinate:ubiquinone oxidoreductase, EC 1.3.5.1
   succinate(2-) + Ubiquinone <=> Ubiquinol + fumarate(2-)  (intracellular)
   Genes: Gbro_1775 or Gbro_1776 or Gbro_1777 or Gbro_1778
   KEGG R02164

15. (S)-malate hydro-lyase (fumarate-forming), EC 4.2.1.2
   H2O + fumarate(2-) <=> (S)-malate  (intracellular)
   Genes: Gbro_1669 or MetaCyc_GHJF_1688_MONOMER
   KEGG R01082

16. (S)-malate:NAD+ oxidoreductase, EC 1.1.1.299, 1.1.1.37, 1.1.1.38
   H(+) + NADH(2-) + oxaloacetate <=> NAD(+) + (S)-malate  (intracellular)
   Genes: Gbro_2783 or MetaCyc_GHJF_2811_MONOMER
   KEGG R00342

17. enzyme N6-(dihydrolipoyl)lysine:NAD+ oxidoreductase, EC 1.8.1.4
   H(+) + NADH(2-) + Enzyme N6-(lipoyl)lysine <=> dihydrolipoylprotein + NAD(+)  (intracellular)
   Genes: Gbro_0745 or Gbro_1792 or Gbro_4489 or Gbro_3074 or Gbro_3119
   KEGG R07618

18. acetyl-CoA:enzyme N6-(dihydrolipoyl)lysine S-acetyltransferase, EC 2.3.1.12
   dihydrolipoylprotein + acetyl-CoA(4-) <=> CoA + [Dihydrolipoyllysine-residue acetyltransferase] S-acetyldihydrolipoyllysine  (intracellular)
   Genes: Gbro_0745 or Gbro_1792 or Gbro_3119 or Gbro_4489
   KEGG R02569

19. acetyl-CoA:oxaloacetate C-acetyltransferase (thioester-hydrolysing), EC 2.3.3.1, 2.3.3.3, 4.1.3.7
   H2O + acetyl-CoA(4-) + oxaloacetate <=> H(+) + CoA + citrate  (intracellular)
   Genes: Gbro_1262 or Gbro_1270 or Gbro_3560 or Gbro_3561 or Gbro_1361 or Gbro_4467 or Gbro_4636 or MetaCyc_GHJF_1834_MONOMER or MetaCyc_GHJF_1278_MONOMER or MetaCyc_GHJF_1286_MONOMER or MetaCyc_GHJF_3602_MONOMER
   KEGG R00351

20. citrate hydro-lyase (cis-aconitate-forming), EC 4.2.1.3, 4.2.1.4
   H2O + cis-aconitate(3-) <=> citrate  (intracellular)
   Genes: Gbro_2401 or Gbro_4768 or MetaCyc_GHJF_2433_MONOMER or MetaCyc_GHJF_4809_MONOMER
   KEGG R01325

21. acetyl-CoA:oxaloacetate C-acetyltransferase [(pro-S)-carboxymethyl-forming, ADP-phosphorylating], EC 2.3.3.8, 4.1.3.6
   CoA + citrate + ATP <=> acetyl-CoA(4-) + oxaloacetate + ADP + phosphate  (intracellular)
   Genes: Gbro_1262 or Gbro_1270 or Gbro_3560 or Gbro_3561 or Gbro_1361 or Gbro_4467 or Gbro_4636
   KEGG R00352

22. pyruvate:ferredoxin 2-oxidoreductase (CoA-acetylating), EC 1.2.7.-, 1.2.7.1
   H(+) + CO(2) + reduced ferredoxin + acetyl-CoA(4-) <=> CoA + oxidized ferredoxin + pyruvate  (intracellular)
   Genes: Gbro_0745 or Gbro_1792 or Gbro_3119 or Gbro_4489 or MetaCyc_GHJF_1372_MONOMER
   KEGG R01196

23. Pyruvate:carbon-dioxide ligase (ADP-forming), EC 6.4.1.1
   pyruvate + ATP + bicarbonate <=> H(+) + oxaloacetate + ADP + phosphate  (intracellular)
   Genes: Gbro_1816 or MetaCyc_GHJF_1835_MONOMER
   KEGG R00344

24. ATP:oxaloacetate carboxy-lyase (transphosphorylating;phosphoenolpyruvate-forming), EC 4.1.1.49
   CO(2) + ADP + phosphoenolpyruvate <=> ATP + oxaloacetate  (intracellular)
   Genes: Gbro_2367 or Gbro_4475
   KEGG R00341

25. Isocitrate:NADP+ oxidoreductase, EC 1.1.1.42
   H(+) + oxalatosuccinate(3-) + NADPH <=> NADP(+) + isocitrate(3-)  (intracellular)
   Genes: Gbro_2518
   KEGG R01899

26. isocitrate hydro-lyase (cis-aconitate-forming), EC 4.2.1.3
   H2O + cis-aconitate(3-) <=> isocitrate(3-)  (intracellular)
   Genes: Gbro_2401 or Gbro_4768
   KEGG R01900

Genes: Gbro_3119, Gbro_1326, Gbro_3229, Gbro_3230, Gbro_0745, Gbro_1792, Gbro_4489, Gbro_3074, Gbro_4475, Gbro_2367, MetaCyc_GHJF_4516_MONOMER, Gbro_1341, Gbro_1342, Gbro_2518, MetaCyc_GHJF_2551_MONOMER, Gbro_1669, MetaCyc_GHJF_1688_MONOMER, Gbro_2401, Gbro_4768, MetaCyc_GHJF_2433_MONOMER, MetaCyc_GHJF_4809_MONOMER, Gbro_1262, Gbro_1270, Gbro_3560, Gbro_3561, Gbro_1361, Gbro_4467, Gbro_4636, MetaCyc_GHJF_1834_MONOMER, MetaCyc_GHJF_1278_MONOMER, MetaCyc_GHJF_1286_MONOMER, MetaCyc_GHJF_3602_MONOMER, Gbro_2783, MetaCyc_GHJF_2811_MONOMER, Gbro_1816, MetaCyc_GHJF_1835_MONOMER, MetaCyc_GHJF_1372_MONOMER, Gbro_1775, Gbro_1776, Gbro_1777, Gbro_1778

Subsystem: Citrate cycle (TCA cycle)